Energy Metabolism in Fusobacterium perfoetens ATCC 29250
Subsystem of EMBL GEMs Fusobacterium perfoetens ATCC 29250, a genome-scale metabolic model of Fusobacterium perfoetens ATCC 29250. It holds 3 reactions and 4 genes.
The model file names no subsystems; reactions are grouped by the subsystem or pathway that their identifiers have in BiGG, VMH, KEGG or MetaCyc, so a group may be only a fragment of its pathway.

- 2 Fe3+ [extracellular space] + Ubiquinol [cytosol] -> 2 Fe2+ [extracellular space] + 2 H+ [extracellular space] + Ubiquinone [cytosol]. Quinon:iron(III) oxidoreductase, no gene assigned.
- Flavin adenine dinucleotide reduced + 2 Nicotinamide adenine dinucleotide + Ferredoxin (reduced form 4:2) <-> Flavin adenine dinucleotide oxidized + 2 Nicotinamide adenine dinucleotide - reduced + Ferredoxin (oxidized form 4:2) in the cytosol. NAD:FAD oxidoreductase, encoded by (T364_RS0105685 [WP_027128721_1] and T364_RS0105690 [WP_027128722_1]) or (T364_RS0105685 [WP_027128721_1] and T364_RS0109590 [WP_027129403_1]).
- 3 H+ [cytosol] + Nicotinamide adenine dinucleotide - reduced [cytosol] + Ubiquinone [cytosol] -> Nicotinamide adenine dinucleotide [cytosol] + 2 H+ [extracellular space] + Ubiquinol [cytosol]. NADH dehydrogenase, encoded by WP_027128738.1.